Glutamate metabolism in Streptomyces paucisporeus CGMCC 4 2025
Subsystem of EMBL GEMs Streptomyces paucisporeus CGMCC 4 2025, a genome-scale metabolic model of Streptomyces paucisporeus CGMCC 4 2025. It holds 5 reactions and 6 genes.
The model file names no subsystems; reactions are grouped by the subsystem or pathway that their identifiers have in BiGG, VMH, KEGG or MetaCyc, so a group may be only a fragment of its pathway.

1. Glutamine synthetase, EC 6.3.1.2
   ATP + L-Glutamate + Ammonium => ADP + L-Glutamine + H+ + Phosphate  (cytosol)
   Genes: WP_073502741.1

2. Glutaminase, EC 6.3.5.5
   L-Glutamine + H2O => L-Glutamate + Ammonium  (cytosol)
   Genes: WP_073499810.1

3. Glutamate Decarboxylase, EC 4.1.1.15
   L-Glutamate + H+ => 4-Aminobutanoate + CO2  (cytosol)
   Genes: WP_073499146.1

4. Glutamate dehydrogenase  NAD, EC 1.4.1.4
   L-Glutamate + H2O + Nicotinamide adenine dinucleotide => 2-Oxoglutarate + H+ + Nicotinamide adenine dinucleotide - reduced + Ammonium  (cytosol)
   Genes: WP_073493515.1

5. Glutamate synthase (NADPH), EC 1.4.1.13
   2-Oxoglutarate + L-Glutamine + H+ + Nicotinamide adenine dinucleotide phosphate - reduced => 2 L-Glutamate + Nicotinamide adenine dinucleotide phosphate  (cytosol)
   Genes: WP_073497180.1 and WP_073497182.1